One subsystem of Path2Models BMID000000142357, a genome-scale metabolic model of Chlamydia trachomatis D/SotonD6: 1 reaction and 1 gene.
The model assigns no subsystems; reactions are grouped by the KEGG pathway of their KEGG reaction, so a group may be only a fragment of its pathway. Arrows are two-way because the pipeline did not curate directions.

reaction | equation | compartment | EC | gene rule | PMID
sedoheptulose-7-phosphate:D-glyceraldehyde-3-phosphate glycolaldehydetransferase | sedoheptulose 7-phosphate(2-) + 1-deoxy-1-imino-D-erythrose 4-phosphate <-> 3-amino-3-deoxy-D-fructose 6-phosphate + D-ribose 5-phosphate | intracellular | 2.2.1.-, 2.2.1.1 | SOTOND6_00802 | -

Subsystem: Biosynthesis of ansamycins